MetaCyc:UDP-N-acetyl-D-glucosamine biosynthesis II in an organism or community that the file does not name
Subsystem of Model Exported from COBRA Toolbox (emilpaulitz/PCM), a genome-scale metabolic model of an organism or community that the file does not name. It holds 5 reactions and 8 genes.

1. alpha-D-Glucose 6-phosphate ketol-isomerase, EC 5.3.1.9
   alpha-D-Glucose 6-phosphate ⇌ D-Fructose 6-phosphate  (chloroplast)
   Genes: IHE45_18G014200

2. L-glutamine:D-fructose-6-phosphate isomerase (deaminating);, EC 2.6.1.16
   Glutamine + D-Fructose 6-phosphate ⇌ Glutamate + H+, proton + D-Glucosamine 6-phosphate  (chloroplast)
   Genes: Potri.019G054500
   Note: Evidence and GPR from Uniprot or BRENDA

3. ATP:D-glucose 6-phosphotransferase, EC 2.7.1.1, 2.7.1.2
   Adenosine 5-triphosphate + Glucose + H+, proton → Adenosine 5-diphosphate + D-Glucose 6-phosphate  (chloroplast)
   Genes: IHE45_11G051100

4. UTP:N-acetyl-alpha-D-glucosamine-1-phosphate uridylyltransferase, EC 2.7.7.23
   Uridine triphosphate + H+, proton + N-Acetyl-alpha-D-glucosamine 1-phosphate → Diphosphate, Pyrophosphate + UDP-N-acetyl-alpha-D-glucosamine  (chloroplast)
   Genes: Potri.001G159700 or Potri.003G074700 or Potri.002G077400 or Potri.005G183200
   Note: Evidence and GPR from Uniprot or BRENDA

5. N-acetyl-D-glucosamine 1-phosphate 1,6-phosphomutase, EC 5.4.2.3
   N-Acetyl-D-glucosamine 6-phosphate ⇌ N-Acetyl-alpha-D-glucosamine 1-phosphate  (chloroplast)
   Genes: Potri.001G146900
   Note: Evidence and GPR from Uniprot or BRENDA

Genes: IHE45_11G051100, IHE45_18G014200, Potri.001G146900, Potri.019G054500, Potri.001G159700, Potri.003G074700, Potri.002G077400, Potri.005G183200